Peptidoglycan biosynthesis - Chlamydia trachomatis G/SotonG1
KEGG pathway ctrg00550
Organism: Chlamydia trachomatis G/SotonG1 (Prokaryotes > Bacteria > Chlamydiota > Chlamydia)
The steps and any description are KEGG's general ones. This genome's genes are matched to them by orthology.
Class: Metabolism > Glycan biosynthesis and metabolism

Reactions
UDP-N-acetyl-alpha-D-glucosamine => UDP-N-acetyl-3-(1-carboxyvinyl)-D-glucosamine. Phosphoenolpyruvate + UDP-N-acetyl-alpha-D-glucosamine <=> UDP-N-acetyl-3-(1-carboxyvinyl)-D-glucosamine + Orthophosphate (R00660, EC 2.5.1.7). Catalysed by UDP-N-acetylglucosamine 1-carboxyvinyltransferase: SOTONG1_00481.
UDP-N-acetyl-3-(1-carboxyvinyl)-D-glucosamine => UDP-N-acetylmuramate. UDP-N-acetylmuramate + NAD+ <=> UDP-N-acetyl-3-(1-carboxyvinyl)-D-glucosamine + NADH + H+ (R03191, EC 1.3.1.98). Catalysed by UDP-N-acetylmuramate dehydrogenase: SOTONG1_00888.
UDP-N-acetylmuramoyl-L-alanine => UDP-N-acetylmuramoyl-L-alanyl-D-glutamate. ATP + UDP-N-acetylmuramoyl-L-alanine + D-Glutamate <=> ADP + Orthophosphate + UDP-N-acetylmuramoyl-L-alanyl-D-glutamate (R02783, EC 6.3.2.9). Catalysed by UDP-N-acetylmuramoylalanine--D-glutamate ligase: SOTONG1_00812.
UDP-N-acetylmuramoyl-L-alanyl-gamma-D-glutamyl-L-lysine + D-Alanyl-D-alanine => UDPMurNAc(oyl-L-Ala-D-gamma-Glu-L-Lys-D-Ala-D-Ala). ATP + UDP-N-acetylmuramoyl-L-alanyl-gamma-D-glutamyl-L-lysine + D-Alanyl-D-alanine <=> ADP + Orthophosphate + UDPMurNAc(oyl-L-Ala-D-gamma-Glu-L-Lys-D-Ala-D-Ala) (R04573, EC 6.3.2.10). Catalysed by UDP-N-acetylmuramoyl-tripeptide--D-alanyl-D-alanine ligase: SOTONG1_00810.
UDPMurNAc(oyl-L-Ala-D-gamma-Glu-L-Lys-D-Ala-D-Ala) + di-trans,poly-cis-Undecaprenyl phosphate => MurAc(oyl-L-Ala-D-gamma-Glu-L-Lys-D-Ala-D-Ala)-diphospho-undecaprenol. UDPMurNAc(oyl-L-Ala-D-gamma-Glu-L-Lys-D-Ala-D-Ala) + di-trans,poly-cis-Undecaprenyl phosphate <=> UMP + MurAc(oyl-L-Ala-D-gamma-Glu-L-Lys-D-Ala-D-Ala)-diphospho-undecaprenol (R05629, EC 2.7.8.13). Catalysed by phospho-N-acetylmuramoyl-pentapeptide-transferase: SOTONG1_00811.
MurAc(oyl-L-Ala-D-gamma-Glu-L-Lys-D-Ala-D-Ala)-diphospho-undecaprenol => Undecaprenyl-diphospho-N-acetylmuramoyl-(N-acetylglucosamine)-L-alanyl-gamma-D-glutamyl-L-lysyl-D-alanyl-D-alanine. MurAc(oyl-L-Ala-D-gamma-Glu-L-Lys-D-Ala-D-Ala)-diphospho-undecaprenol + UDP-N-acetyl-alpha-D-glucosamine <=> Undecaprenyl-diphospho-N-acetylmuramoyl-(N-acetylglucosamine)-L-alanyl-gamma-D-glutamyl-L-lysyl-D-alanyl-D-alanine + UDP (R05662, EC 2.4.1.227). Catalysed by UDP-N-acetylglucosamine--N-acetylmuramyl-(pentapeptide) pyrophosphoryl-undecaprenol N-acetylglucosamine transferase: SOTONG1_00815.
UDP-N-acetylmuramoyl-L-alanyl-D-glutamate => UDP-N-acetylmuramoyl-L-alanyl-gamma-D-glutamyl-meso-2,6-diaminopimelate. ATP + UDP-N-acetylmuramoyl-L-alanyl-D-glutamate + meso-2,6-Diaminoheptanedioate <=> ADP + Orthophosphate + UDP-N-acetylmuramoyl-L-alanyl-gamma-D-glutamyl-meso-2,6-diaminopimelate (R02788, EC 6.3.2.13). Catalysed by UDP-N-acetylmuramoyl-L-alanyl-D-glutamate--2,6-diaminopimelate ligase: SOTONG1_00278.
UDP-N-acetylmuramoyl-L-alanyl-gamma-D-glutamyl-meso-2,6-diaminopimelate + D-Alanyl-D-alanine => UDP-N-acetylmuramoyl-L-alanyl-D-glutamyl-6-carboxy-L-lysyl-D-alanyl-D-alanine. ATP + UDP-N-acetylmuramoyl-L-alanyl-gamma-D-glutamyl-meso-2,6-diaminopimelate + D-Alanyl-D-alanine <=> ADP + Orthophosphate + UDP-N-acetylmuramoyl-L-alanyl-D-glutamyl-6-carboxy-L-lysyl-D-alanyl-D-alanine (R04617, EC 6.3.2.10). Catalysed by UDP-N-acetylmuramoyl-tripeptide--D-alanyl-D-alanine ligase: SOTONG1_00810.
UDP-N-acetylmuramoyl-L-alanyl-D-glutamyl-6-carboxy-L-lysyl-D-alanyl-D-alanine + di-trans,poly-cis-Undecaprenyl phosphate => Undecaprenyl-diphospho-N-acetylmuramoyl-L-alanyl-D-glutamyl-meso-2,6-diaminopimeloyl-D-alanyl-D-alanine. UDP-N-acetylmuramoyl-L-alanyl-D-glutamyl-6-carboxy-L-lysyl-D-alanyl-D-alanine + di-trans,poly-cis-Undecaprenyl phosphate <=> UMP + Undecaprenyl-diphospho-N-acetylmuramoyl-L-alanyl-D-glutamyl-meso-2,6-diaminopimeloyl-D-alanyl-D-alanine (R05630, EC 2.7.8.13). Catalysed by phospho-N-acetylmuramoyl-pentapeptide-transferase: SOTONG1_00811.
Undecaprenyl-diphospho-N-acetylmuramoyl-L-alanyl-D-glutamyl-meso-2,6-diaminopimeloyl-D-alanyl-D-alanine => Undecaprenyl-diphospho-N-acetylmuramoyl-(N-acetylglucosamine)-L-alanyl-D-glutamyl-meso-2,6-diaminopimeloyl-D-alanyl-D-alanine. Undecaprenyl-diphospho-N-acetylmuramoyl-L-alanyl-D-glutamyl-meso-2,6-diaminopimeloyl-D-alanyl-D-alanine + UDP-N-acetyl-alpha-D-glucosamine <=> Undecaprenyl-diphospho-N-acetylmuramoyl-(N-acetylglucosamine)-L-alanyl-D-glutamyl-meso-2,6-diaminopimeloyl-D-alanyl-D-alanine + UDP (R05032, EC 2.4.1.227). Catalysed by UDP-N-acetylglucosamine--N-acetylmuramyl-(pentapeptide) pyrophosphoryl-undecaprenol N-acetylglucosamine transferase: SOTONG1_00815.
UDP-N-acetyl-3-(1-carboxyvinyl)-D-glucosamine => UDP-N-acetylmuramate. UDP-N-acetylmuramate + NADP+ <=> UDP-N-acetyl-3-(1-carboxyvinyl)-D-glucosamine + NADPH + H+ (R03192, EC 1.3.1.98). Catalysed by UDP-N-acetylmuramate dehydrogenase: SOTONG1_00888.
D-Alanine <=> D-Alanyl-D-alanine. ATP + 2 D-Alanine <=> ADP + Orthophosphate + D-Alanyl-D-alanine (R01150, EC 6.3.2.4). Catalysed by D-alanine-D-alanine ligase: SOTONG1_00816.
trans,trans-Farnesyl diphosphate => di-trans,poly-cis-Undecaprenyl diphosphate. trans,trans-Farnesyl diphosphate + 8 Isopentenyl diphosphate <=> di-trans,poly-cis-Undecaprenyl diphosphate + 8 Diphosphate (R06447, EC 2.5.1.31). Catalysed by undecaprenyl diphosphate synthase: SOTONG1_00476.

Other genes on the map
SOTONG1_00814: cell wall shape-determining protein [K03588; EC 2.4.99.28]
SOTONG1_00772: cell wall shape-determining protein [K05837; EC 2.4.99.28]
SOTONG1_00279: peptidoglycan synthase FtsI [K03587; EC 3.4.16.4]
SOTONG1_00584: D-alanyl-D-alanine carboxypeptidase fraction
